One subsystem of ST32111_grampos_2022gapclosed (jeremymchacon/comets_protocols), a genome-scale metabolic model of an organism or community that the file does not name: 3 reactions and 13 genes.
The model file names no subsystems; reactions are grouped by the subsystem or pathway that their identifiers have in BiGG, VMH, KEGG or MetaCyc, so a group may be only a fragment of its pathway.

- ATP + CoA + Propionate (n-C3:0) → AMP + Propanoyl-CoA + Diphosphate in the cytosol. Acetyl-CoA synthase (propionate) (EC 6.2.1.17), encoded by G_ST2785554315 or ST2785556111 or ST2785558678.
- ATP + Bicarbonate + Propanoyl-CoA → ADP + H+ + (S)-Methylmalonyl-CoA + Phosphate in the cytosol. Propionyl-CoA carboxylase (EC 6.4.1.3), encoded by G_ST2785554854 or ST2785557339 or ST2785560579 or (G_ST2785555453 and ST2785556819) or (G_ST2785556819 and ST2785556820) or (G_ST2785556820 and ST2785557340).
- CoA + NAD+ + (S)-Methylmalonate semialdehyde → CO2 + NADH + Propanoyl-CoA in the cytosol. (S)-Methylmalonate semialdehyde:NAD+ oxidoreductase (CoA-propanoylating) (EC 1.2.1.27), encoded by ST2785557375.

Subsystem: Propanoate metabolism